Pathway: Sulfur metabolism - Pseudomonas sp. Y39-6
KEGG pathway psyq00920
Organism: Pseudomonas sp. Y39-6 (Prokaryotes > Bacteria > other Gammaproteobacteria > Pseudomonas)
Genes are placed on KEGG's reference pathway by orthology. The organism may not use every step.
Class: Metabolism > Energy metabolism

Assimilatory sulfate reduction, sulfate => H2S (module M00176, complete in this genome):
1) Sulfate <=> Adenylyl sulfate. ATP + Sulfate <=> Diphosphate + Adenylyl sulfate (R00529, EC 2.7.7.4). Catalysed by bifunctional enzyme CysN/CysC: cysN (HXW90_03920); sulfate adenylyltransferase subunit 2: cysD (HXW90_03915).
2) Adenylyl sulfate => 3'-Phosphoadenylyl sulfate. ATP + Adenylyl sulfate <=> ADP + 3'-Phosphoadenylyl sulfate (R00509, EC 2.7.1.25). Catalysed by adenylylsulfate kinase: cysC (HXW90_00765); bifunctional enzyme CysN/CysC: cysN.
3) 3'-Phosphoadenylyl sulfate => Sulfite. Thioredoxin + 3'-Phosphoadenylyl sulfate <=> Thioredoxin disulfide + Sulfite + Adenosine 3',5'-bisphosphate (R02021, EC 1.8.4.8). Catalysed by phosphoadenosine phosphosulfate reductase: HXW90_23710.
4) Sulfite <=> Hydrogen sulfide. Hydrogen sulfide + 3 NADP+ + 3 H2O <=> Sulfite + 3 NADPH + 3 H+ (R00858, EC 1.8.1.2). Catalysed by sulfite reductase (NADPH) flavoprotein alpha-component: HXW90_04655, HXW90_16470, HXW90_19455; sulfite reductase (NADPH) hemoprotein beta-component: HXW90_15785, HXW90_17500.

Cysteine biosynthesis, serine => cysteine (module M00021, complete in this genome):
1) L-Serine => O-Acetyl-L-serine. L-Serine + Acetyl-CoA <=> O-Acetyl-L-serine + CoA (R00586, EC 2.3.1.30). Catalysed by serine O-acetyltransferase: HXW90_01150, HXW90_09045, HXW90_23630, cysE (HXW90_25900).
2) O-Acetyl-L-serine + Hydrogen sulfide => L-Cysteine. O-Acetyl-L-serine + Hydrogen sulfide <=> L-Cysteine + Acetate (R00897, EC 2.5.1.47). Catalysed by cysteine synthase: HXW90_23625.

Dimethylsulfoniopropionate (DMSP) degradation, demethylation pathway, DMSP => methanethiol (module M00990, partly present):
1) S,S-Dimethyl-beta-propiothetin => 3-(Methylthio)propanoate. Reaction R10333. No gene is listed for this step.
2) 3-(Methylthio)propanoate => 3-(Methylthio)propanoyl-CoA. ATP + 3-(Methylthio)propanoate + CoA <=> AMP + Diphosphate + 3-(Methylthio)propanoyl-CoA (R10820, EC 6.2.1.44). Catalysed by 3-(methylthio)propionyl---CoA ligase: HXW90_09935.
3) 3-(Methylthio)propanoyl-CoA => 3-(Methylthio)acryloyl-CoA. 3-(Methylthio)propanoyl-CoA + Acceptor <=> 3-(Methylthio)acryloyl-CoA + Reduced acceptor (R11130, EC 1.3.99.41). Catalysed by 3-(methylsulfanyl)propanoyl-CoA dehydrogenase: HXW90_09970, HXW90_28735, HXW90_28740, HXW90_28750.
4) 3-(Methylthio)acryloyl-CoA => Methanethiol + Acetaldehyde. Reaction R10936. No gene is listed for this step.

Further reactions:
- Thiosulfate => Tetrathionate. 2 Thiosulfate + 2 Ferricytochrome c <=> Tetrathionate + 2 Ferrocytochrome c (R00029, EC 1.8.2.2). Catalysed by thiosulfate dehydrogenase: HXW90_15935, HXW90_26135.
- Thiosulfate => Sulfate. Thiosulfate + 5 H2O + 8 Ferricytochrome c <=> 2 Sulfate + 8 Ferrocytochrome c + 10 H+ (R10151). Catalysed by sulfur-oxidizing protein SoxY: HXW90_19615.
- 3'-Phosphoadenylyl sulfate => Adenylyl sulfate. 3'-Phosphoadenylyl sulfate + H2O <=> Adenylyl sulfate + Orthophosphate (R00508, EC 3.1.3.7). Catalysed by 3'(2'), 5'-bisphosphate nucleotidase: cysQ (HXW90_01320).
- O-Succinyl-L-homoserine + Hydrogen sulfide => Succinate + L-Homocysteine. O-Succinyl-L-homoserine + Hydrogen sulfide <=> L-Homocysteine + Succinate (R01288, EC 2.5.1.48, 2.5.1.-). Catalysed by cystathionine gamma-synthase: HXW90_03730; O-succinylhomoserine sulfhydrylase: HXW90_21190.
- Hydrogen sulfide => Polysulfide. n Hydrogen sulfide + n Quinone <=> Polysulfide + n Hydroquinone (R10152, EC 1.8.5.4). Catalysed by sulfide:quinone oxidoreductase: HXW90_20095.
- Thiosulfate => Sulfite. Thiosulfate + Cyanide ion <=> Sulfite + Thiocyanate (R01931, EC 2.8.1.1). Catalysed by thiosulfate/3-mercaptopyruvate sulfurtransferase: HXW90_02490, HXW90_29575; thiosulfate sulfurtransferase: glpE (HXW90_28600).
- L-Homoserine => O-Succinyl-L-homoserine. Succinyl-CoA + L-Homoserine <=> CoA + O-Succinyl-L-homoserine (R01777, EC 2.3.1.46). Catalysed by homoserine O-acetyltransferase/O-succinyltransferase: HXW90_15110, HXW90_29480.
- Taurine => Sulfite. Taurine + 2-Oxoglutarate + Oxygen <=> Sulfite + Aminoacetaldehyde + Succinate + CO2 (R05320, EC 1.14.11.17). Catalysed by taurine dioxygenase: tauD (HXW90_01170).
- Alkanesulfonate => Sulfite. Alkanesulfonate + Reduced FMN + Oxygen <=> Aldehyde + FMN + Sulfite + H2O (R07210, EC 1.14.14.5). Catalysed by FMN reductase: msuE (HXW90_10325), ssuE (HXW90_29920); alkanesulfonate monooxygenase: ssuD (HXW90_03430), ssuD (HXW90_10320), ssuD (HXW90_29910).
- Methanesulfonic acid => Sulfite. Methanesulfonic acid + Reduced FMN + Oxygen <=> FMN + Sulfite + H2O + Formaldehyde (R10206, EC 1.14.14.34, 1.14.14.5). Catalysed by FMN reductase: msuE, ssuE; alkanesulfonate monooxygenase: ssuD.

Other genes on the map:
- HXW90_09590: sulfate ABC transporter substrate-binding protein [K02048]
- HXW90_01010: sulfate ABC transporter substrate-binding protein [K23163]
- cysT (HXW90_01015): (GenBank) sulfate ABC transporter permease subunit CysT [K02046]
- cysW (HXW90_01020): (GenBank) sulfate ABC transporter permease subunit CysW [K02047]
- HXW90_01025: sulfate ABC transporter ATP-binding protein [K02045; EC 7.3.2.3]
- tauA (HXW90_01185): (GenBank) taurine ABC transporter substrate-binding protein [K15551]
- tauC (HXW90_01175): (GenBank) taurine ABC transporter permease TauC [K15552]
- tauB (HXW90_01180): (GenBank) taurine ABC transporter ATP-binding subunit [K10831; EC 7.6.2.7]
- HXW90_00670: ABC transporter substrate-binding protein [K15553]
- HXW90_10710: ABC transporter substrate-binding protein [K15553]
- HXW90_12515: ABC transporter substrate-binding protein [K15553]
- HXW90_12640: ABC transporter substrate-binding protein [K15553]
- HXW90_29915: sulfonate ABC transporter substrate-binding protein [K15553]
- HXW90_00680: ABC transporter permease [K15554]
- HXW90_10705: ABC transporter permease [K15554]
- HXW90_12520: ABC transporter permease subunit [K15554]
- ssuC (HXW90_29905): (GenBank) aliphatic sulfonate ABC transporter permease SsuC [K15554]
- HXW90_00675: ABC transporter ATP-binding protein [K15555; EC 7.6.2.14]
- HXW90_12525: ABC transporter ATP-binding protein [K15555; EC 7.6.2.14]
- ssuB (HXW90_29900): (GenBank) aliphatic sulfonates ABC transporter ATP-binding protein [K15555; EC 7.6.2.14]
- cysK (HXW90_08310): (GenBank) cysteine synthase

Modules complete in this genome:
- Cysteine biosynthesis, serine => cysteine (M00021)
- Assimilatory sulfate reduction, sulfate => H2S (M00176)
